One subsystem of Aliivibrio_sp_A26_bc70_testmultiplegenomes (TheMEMOLab/SalmonMicrobialGenomeAtlas_SMGA), a genome-scale metabolic model of an organism or community that the file does not name: 10 reactions and 10 genes.

- 2 Acetyl-CoA <-> Acetoacetyl-CoA + CoA in the cytosol. Acetyl Coenzyme A C-Acetyltransferase (EC 2.3.1.9), encoded by Aliivibrio_sp._A26_bc70__testmultiplegenomes.RAST.CDS.882 or Aliivibrio_sp._A26_bc70__testmultiplegenomes.RAST.CDS.87.
- chorismate + L-glutamine -> anthranilate + L-glutamate + H+ + Pyruvate in the cytosol. anthranilate synthase (EC 4.1.3.27), encoded by Aliivibrio_sp._A26_bc70__testmultiplegenomes.RAST.CDS.1817 and Aliivibrio_sp._A26_bc70__testmultiplegenomes.RAST.CDS.1818.
- anthranilate + 5-Phospho-alpha-D-ribose 1-diphosphate -> Diphosphate + N-(5-Phospho-D-ribosyl)anthranilate in the cytosol. anthranilate phosphoribosyltransferase (EC 2.4.2.18), encoded by Aliivibrio_sp._A26_bc70__testmultiplegenomes.RAST.CDS.1819.
- N-(5-Phospho-D-ribosyl)anthranilate <-> 1-(2-Carboxyphenylamino)-1-deoxy-D-ribulose 5-phosphate in the cytosol. phosphoribosylanthranilate isomerase (EC 5.3.1.24), encoded by Aliivibrio_sp._A26_bc70__testmultiplegenomes.RAST.CDS.1820.
- 1-(2-Carboxyphenylamino)-1-deoxy-D-ribulose 5-phosphate + H+ -> C-(3-Indolyl)-glycerol 3-phosphate + CO2 + H2O in the cytosol. indole-3-glycerol-phosphate synthase (EC 4.1.1.48), encoded by Aliivibrio_sp._A26_bc70__testmultiplegenomes.RAST.CDS.1820.
- C-(3-Indolyl)-glycerol 3-phosphate + L-serine -> Glyceraldehyde 3-phosphate + H2O + L-tryptophan in the cytosol. tryptophan synthase (indoleglycerol phosphate) (EC 4.2.1.20), encoded by Aliivibrio_sp._A26_bc70__testmultiplegenomes.RAST.CDS.1822 and Aliivibrio_sp._A26_bc70__testmultiplegenomes.RAST.CDS.1821.
- C-(3-Indolyl)-glycerol 3-phosphate <-> Glyceraldehyde 3-phosphate + Indole in the cytosol. (1S,2R)-1-C-(indol-3-yl)glycerol 3-phosphate, encoded by Aliivibrio_sp._A26_bc70__testmultiplegenomes.RAST.CDS.1822 and Aliivibrio_sp._A26_bc70__testmultiplegenomes.RAST.CDS.1821.
- Indole + L-serine -> H2O + L-tryptophan in the cytosol. tryptophan synthase (indole) (EC 4.2.1.122, 4.2.1.20), encoded by Aliivibrio_sp._A26_bc70__testmultiplegenomes.RAST.CDS.1821 and Aliivibrio_sp._A26_bc70__testmultiplegenomes.RAST.CDS.1822.
- H2O + L-tryptophan -> Indole + Ammonium + Pyruvate in the cytosol. Tryptophanase (L-tryptophan) irreversible, encoded by Aliivibrio_sp._A26_bc70__testmultiplegenomes.RAST.CDS.1265 or Aliivibrio_sp._A26_bc70__testmultiplegenomes.RAST.CDS.1266.
- chorismate + Ammonium -> anthranilate + H2O + H+ + Pyruvate in the cytosol. anthranilate synthase 2 (EC 4.1.3.27), encoded by Aliivibrio_sp._A26_bc70__testmultiplegenomes.RAST.CDS.1818 and Aliivibrio_sp._A26_bc70__testmultiplegenomes.RAST.CDS.1817.

Subsystem: Tryptophan metabolism